One subsystem of AGORA2 Mycobacterium abscessus M154, a genome-scale metabolic model of Mycobacterium abscessus M154, version 2.01: 52 reactions and 37 genes.
Reactions are grouped by the subsystem they have in other AGORA2 strains.

reaction | equation | compartment | EC | gene rule | PMID
Adenylate Kinase | AMP + ATP <-> 2 ADP | cytoplasm | 2.7.4.3 | 1162288.3.1190_17.peg | -
adenylate kinase (Inorganic triphosphate) | AMP + triphosphate(5-) <-> ADP + Diphosphate | cytoplasm | 2.7.4.3 | UUO_RS0105980 | -
Adentylate Kinase (GTP) | AMP + GTP <-> ADP + GDP | cytoplasm | 2.7.4.10, 2.7.4.4 | 1162288.3.1190_17.peg | -
Adenylate Cyclase | ATP -> 3,5-cyclic AMP(1-) + Diphosphate | cytoplasm | 4.6.1.1 | UUO_RS0115420 or UUO_RS0120940 or UUO_RS0113800 or UUO_RS0109340 or UUO_RS0115420 or UUO_RS0109340 or UUO_RS0120940 or UUO_RS0113800 | -
Adenosine Kinase | Adenosine + ATP -> ADP + AMP + proton | cytoplasm | 2.7.1.20, 2.7.1.74 | UUO_RS0122870 | -
ADPribose Diphosphatase | ADPribose + Water -> AMP + 2 proton + alpha-D-Ribose 5-phosphate | cytoplasm | 3.6.1.13 | UUO_RS0115570 or UUO_RS0114525 | -
Adenylosuccinate Synthase | L-aspartate + GTP + IMP -> N6-(1,2-Dicarboxyethyl)-AMP + GDP + 2 proton + hydrogenphosphate | cytoplasm | 6.3.4.4 | 1162288.3.724.peg | -
3, 5-Bisphosphate Nucleotidase | Water + adenosine 3,5-bismonophosphate(4-) -> AMP + hydrogenphosphate | cytoplasm | 3.1.3.7, 3.1.3.97 | - | -
Cytidylate Kinase (CMP) | ATP + CMP <-> ADP + CDP | cytoplasm | 2.7.4.14, 2.7.4.25 | UUO_RS0114555 | -
adenylate kinase (CTP) | AMP + CTP <-> ADP + CDP | cytoplasm | - | 1162288.3.1190_17.peg | -
Nucleoside-Diphosphate Kinase (ATP:CDP) | ATP + CDP <-> ADP + CTP | cytoplasm | 2.7.4.6 | UUO_RS0108555 | -
Ribonucleoside-Diphosphate Reductase (CDP) | CDP + Reduced thioredoxin -> dCDP + Water + Oxidized thioredoxin | cytoplasm | 1.17.4.1 | UUO_RS0111275 and UUO_RS0111270 and UUO_RS0111220 | -
adenylate kinase (dCTP) | AMP + dCTP <-> ADP + dCDP | cytoplasm | - | 1162288.3.1190_17.peg | -
Cytidylate Kinase (dCMP) | ATP + dCMP <-> ADP + dCDP | cytoplasm | 2.7.4.13, 2.7.4.14, 2.7.4.25 | UUO_RS0114555 | -
Nucleoside-Diphosphate Kinase (ATP:dCDP) | ATP + dCDP <-> ADP + dCTP | cytoplasm | 2.7.4.6 | UUO_RS0108555 | -
Deoxyadenosine Deaminase | 2-deoxyadenosine + Water + proton -> Deoxyinosine + Ammonium | cytoplasm | 3.5.4.4 | UUO_RS0106610 | -
Deoxyguanylate Kinase (dGMP:ATP) | ATP + dGMP <-> ADP + dGDP | cytoplasm | 2.7.4.12, 2.7.4.13, 2.7.4.8 | UUO_RS0101365 | -
adenylate kinase (dGTP) | AMP + dGTP <-> ADP + dGDP | cytoplasm | - | 1162288.3.1190_17.peg | -
Nucleoside-Diphosphate Kinase (ATP:dGDP) | ATP + dGDP <-> ADP + dGTP | cytoplasm | 2.7.4.6 | UUO_RS0108555 | -
Deoxyuridine Phosphorylase | Deoxyuridine + hydrogenphosphate <-> 2-Deoxy-D-ribose 1-phosphate + uracil | cytoplasm | 2.4.2.1, 2.4.2.2, 2.4.2.3, 2.4.2.4 | UUO_RS0106660 | -
Guanosine ribohydrolase | Guanosine + Water -> Guanine + D-ribose | cytoplasm | 3.2.2.1 | UUO_RS0106420 | -
IMP Dehydrogenase | Water + IMP + Nicotinamide adenine dinucleotide -> proton + Nicotinamide adenine dinucleotide - reduced + Xanthosine 5-phosphate | cytoplasm | 1.1.1.205 | 1162288.3.1268_19.peg | -
GMP Synthase | ATP + L-glutamine + Water + Xanthosine 5-phosphate -> AMP + L-glutamate + GMP + 2 proton + Diphosphate | cytoplasm | 6.3.5.2 | 1162288.3.1265_17.peg or 1162288.3.1266_17.peg or 1162288.3.2926_17.peg | -
Guanylate Kinase (GMP:ATP) | ATP + GMP <-> ADP + GDP | cytoplasm | 2.7.4.8 | UUO_RS0101365 | -
guanylate kinase (GMPdATP) | dATP + GMP <-> dADP + GDP | cytoplasm | 2.7.4.8 | UUO_RS0101365 | -
adenylate kinase (dATP) | AMP + dATP <-> ADP + dADP | cytoplasm | - | 1162288.3.1190_17.peg | -
Nucleoside-Diphosphate Kinase (ATP:dADP) | ATP + dADP <-> ADP + dATP | cytoplasm | 2.7.4.6 | UUO_RS0108555 | -
ATP:AMP Phosphotransferase Ec:2.7.4.11 | ATP + dAMP(2-) <-> ADP + dADP | cytoplasm | 2.7.4.11 | UUO_RS0105980 | -
Inosine hydrolase | Water + Inosine -> Hypoxanthine + D-ribose | cytoplasm | 3.2.2.8 | UUO_RS0106420 | -
hypoxanthine dehydrogenase | Water + Hypoxanthine + Nicotinamide adenine dinucleotide -> proton + Nicotinamide adenine dinucleotide - reduced + Xanthine | cytoplasm | 1.17.1.4 | UUO_RS0102055 or UUO_RS0102060 or UUO_RS0102055 | -
Purine-Nucleoside Phosphorylase (Xanthosine) | hydrogenphosphate + xanthosine <-> alpha-D-Ribose 1-phosphate + Xanthine | cytoplasm | 2.4.2.-, 2.4.2.1 | UUO_RS0106660 | -
Purine-Nucleoside Phosphorylase (Adenosine) | Adenosine + hydrogenphosphate <-> Adenine + alpha-D-Ribose 1-phosphate | cytoplasm | 2.4.2.1 | UUO_RS0106660 | -
Nucleoside-Diphosphate Kinase (ATP:GDP) | ATP + GDP <-> ADP + GTP | cytoplasm | 2.7.4.6 | UUO_RS0108555 | -
Nucleoside-Diphosphate Kinase (ATP:UDP) | ATP + UDP <-> ADP + UTP | cytoplasm | 2.7.4.6 | 1162288.3.1699_16.peg | -
CTP Synthase (NH3) | ATP + Ammonium + UTP -> ADP + CTP + 2 proton + hydrogenphosphate | cytoplasm | 6.3.4.2 | UUO_RS0114520 | -
Uridine triphosphate:AMP phosphotransferase | AMP + UTP <-> ADP + UDP | cytoplasm | 2.7.4.10 | 1162288.3.1190_17.peg | -
guanosine-3,5-bis(diphosphate) 3-diphosphatase | Water + Guanosine 3,5-bis(diphosphate) -> GDP + Diphosphate | cytoplasm | 3.1.7.2 | UUO_RS0117940 | -
Ribonucleoside-Diphosphate Reductase (ADP) | ADP + Reduced thioredoxin -> dADP + Water + Oxidized thioredoxin | cytoplasm | 1.17.4.1 | UUO_RS0111270 and UUO_RS0111275 and UUO_RS0111220 | -
Ribonucleoside-Diphosphate Reductase (GDP) | GDP + Reduced thioredoxin -> dGDP + Water + Oxidized thioredoxin | cytoplasm | 1.17.4.1 | UUO_RS0111220 and UUO_RS0111275 and UUO_RS0111270 | -
Ribonucleoside-Diphosphate Reductase (UDP) | Reduced thioredoxin + UDP -> dUDP + Water + Oxidized thioredoxin | cytoplasm | 1.17.4.1 | UUO_RS0111220 and UUO_RS0111275 and UUO_RS0111270 | -
adenylate kinase (dUTP) | AMP + dUTP <-> ADP + dUDP | cytoplasm | - | 1162288.3.1190_17.peg | -
Nucleoside-Diphosphate Kinase (ATP:dUDP) | ATP + dUDP <-> ADP + dUTP | cytoplasm | 2.7.4.6 | UUO_RS0108555 | -
Sulfate Adenylyltransferase | ATP + proton + sulfate -> 5-adenylyl sulfate(2-) + Diphosphate | cytoplasm | 2.7.7.4 | 1162288.3.1647_10.peg or 1162288.3.1648_9.peg or 1162288.3.1766_10.peg or 1162288.3.1767_9.peg or 1162288.3.792_9.peg or 1162288.3.793_10.peg | -
Adenylyl-Sulfate Kinase | 5-adenylyl sulfate(2-) + ATP -> ADP + proton + Phosphoadenosine phosphosulfate | cytoplasm | 2.7.1.25 | 1162288.3.1767_9.peg or 1162288.3.792_9.peg | -
Thymidylate Synthase | dUMP + 5,10-Methylenetetrahydrofolate -> 7,8-Dihydrofolate + dTMP | cytoplasm | 2.1.1.45 | 1162288.3.561_20.peg | -
DTMP Kinase | ATP + dTMP -> ADP + dTDP | cytoplasm | 2.7.4.12, 2.7.4.13, 2.7.4.9 | UUO_RS0112055 | -
adenylate kinase (dTTP) | AMP + dTTP <-> ADP + dTDP | cytoplasm | - | 1162288.3.1190_17.peg | -
Nucleoside-Diphosphate Kinase (ATP:dTDP) | ATP + dTDP <-> ADP + dTTP | cytoplasm | 2.7.4.6 | UUO_RS0108555 | -
uridylate kinase (UMP) | ATP + UMP -> ADP + UDP | cytoplasm | 2.7.4.22 | 1162288.3.664_15.peg | -
Xanthosine hydrolase | Water + xanthosine -> D-ribose + Xanthine | cytoplasm | 3.2.2.8 | UUO_RS0106420 | -
ITPcytidine 5-phosphotransferase | Cytidine + ITP(3-) -> CMP + proton + IDP(3-) | cytoplasm | 2.7.4.14 | UUO_RS0114555 | -
Nucleoside-Diphosphate Kinase (ATP:IDP) | ATP + IDP(3-) <-> ADP + ITP(3-) | cytoplasm | 2.7.4.6 | UUO_RS0108555 | -

Genes: 1162288.3.1190_17.peg, UUO_RS0105980, UUO_RS0115420, UUO_RS0120940, UUO_RS0113800, UUO_RS0109340, UUO_RS0122870, UUO_RS0115570, UUO_RS0114525, 1162288.3.1767_9.peg, 1162288.3.792_9.peg, 1162288.3.724.peg, UUO_RS0114520, UUO_RS0114555, UUO_RS0106610, UUO_RS0101365, UUO_RS0112055, UUO_RS0106660, 1162288.3.1265_17.peg, 1162288.3.1266_17.peg, 1162288.3.2926_17.peg, UUO_RS0106420, UUO_RS0102055, UUO_RS0102060, 1162288.3.1268_19.peg, UUO_RS0108555, 1162288.3.1699_16.peg, UUO_RS0117940, UUO_RS0111270, UUO_RS0111275, UUO_RS0111220, 1162288.3.1647_10.peg, 1162288.3.1648_9.peg, 1162288.3.1766_10.peg, 1162288.3.793_10.peg, 1162288.3.561_20.peg, 1162288.3.664_15.peg

Subsystem: Nucleotide interconversion